Starch and sucrose metabolism in Pseudomonas fluorescens R124
Subsystem of AGORA2 Pseudomonas fluorescens R124, a genome-scale metabolic model of Pseudomonas fluorescens R124, version 2.01. It holds 11 reactions and 6 genes.
Reactions are grouped by the subsystem they have in other AGORA2 strains.

1. 1,4-beta-D-Glucan glucohydrolase, reversible, EC 3.2.1.21
   cellobiose + H2O <=> 2 beta D-glucose  (cytoplasm)
   Genes: I1A_RS06430

2. beta-fructofuranosidase, EC 3.2.1.26
   H2O + Sucrose 6-phosphate => D-Fructose + D-Glucose 6-phosphate  (cytoplasm)

3. glycogen synthase (ADPGlc), EC 2.4.1.21
   ADP alpha-D-glucoside(2-) => ADP + Glycogen + H+  (cytoplasm)
   Genes: I1A_RS12505

4. glycogen phosphorylase
   Glycogen + phosphate => D-Glucose 1-phosphate  (cytoplasm)
   Genes: I1A_RS01680

5. Glucose-1-phosphate cytidylyltransferase (EC 2.7.7.33)
   CTP + D-Glucose 1-phosphate + H+ <=> CDPglucose + Diphosphate  (cytoplasm)
   Genes: I1A_RS07500

6. maltose trehalose isomerase, EC 5.4.99.16
   Trehalose <=> Maltose  (cytoplasm)
   Genes: I1A_RS12425

7. Amylomaltase (maltotriose), EC 2.4.1.25
   Maltose + maltotriose => D-glucose + Maltotetraose  (cytoplasm)
   Genes: I1A_RS12495

8. Amylomaltase (maltotetraose), EC 2.4.1.25
   Maltose + Maltotetraose => D-glucose + maltopentaose  (cytoplasm)
   Genes: I1A_RS12495

9. Amylomaltase (maltopentaose), EC 2.4.1.25
   Maltose + maltopentaose => D-glucose + Maltohexaose  (cytoplasm)
   Genes: I1A_RS12495

10. Amylomaltase (maltohexaose), EC 2.4.1.25
   Maltose + Maltohexaose => D-glucose + maltoheptaose  (cytoplasm)
   Genes: I1A_RS12495

11. trehalose-6-phosphate hydrolase, EC 3.2.1.93
   H2O + alpha,alpha-Trehalose 6-phosphate => D-Glucose 6-phosphate + D-glucose  (cytoplasm)

Genes: I1A_RS12495, I1A_RS06430, I1A_RS07500, I1A_RS01680, I1A_RS12505, I1A_RS12425